Secondary Metabolites: Ubiquinol Biosynthesis (SMP0453414)

Organism: Haemophilus influenzae PittEE
Category: Metabolite Pathway / Metabolic
Propagated by homology from SMP0000997

Summary:
The biosynthesis of ubiquinol starts the interaction of 4-hydroxybenzoic acid interacting with an octaprenyl diphosphate. The former compound comes from the chorismate interacting with a chorismate lyase resulting in the release of a pyruvic acid and a 4-hydroxybenzoic acid. On the other hand, the latter compound, octaprenyl diphosphate is the result of a farnesyl pyrophosphate interacting with an isopentenyl pyrophosphate through an octaprenyl diphosphate synthase resulting in the release of a pyrophosphate and an octaprenyl diphosphate. The 4-hydroxybenzoic acid interacts with octaprenyl diphosphate through a 4-hydroxybenzoate octaprenyltransferase resulting in the release of a pyrophosphate and a 3-octaprenyl-4-hydroxybenzoate. The latter compound then interacts with a hydrogen ion through a 3-octaprenyl-4-hydroxybenzoate carboxy-lyase resulting in the release of a carbon dioxide and a 2-octaprenylphenol. The latter compound interacts with an oxygen molecule and a hydrogen ion through a NADPH driven 2-octaprenylphenol hydroxylase resulting in a NADP, a water molecule and a 2-octaprenyl-6-hydroxyphenol. The 2-octaprenyl-6-hydroxyphenol interacts with an S-adenosylmethionine through a bifunctional 3-demethylubiquinone-8 3-O-methyltransferase and 2-octaprenyl-6-hydroxyphenol methylase resulting in the release of a hydrogen ion, an s-adenosylhomocysteine and a 2-methoxy-6-(all-trans-octaprenyl)phenol. The latter compound then interacts with an oxygen molecule and a hydrogen ion through a NADPH driven 2-octaprenyl-6-methoxyphenol hydroxylase resulting in a NADP, a water molecule and a 2-methoxy-6-all trans-octaprenyl-2-methoxy-1,4-benzoquinol. The latter compound interacts with a S-adenosylmethionine through a bifunctional 2-octaprenyl-6-methoxy-1,4-benzoquinone methylase and S-adenosylmethionine:2-DMK methyltransferase resulting in a s-adenosylhomocysteine, a hydrogen ion and a 6-methoxy-3-methyl-2-all-trans-octaprenyl-1,4-benzoquinol. The 6-methoxy-3-methyl-2-all-trans-octaprenyl-1,4-benzoquinol. interacts with a reduced acceptor, an oxygen molecule through a 2-octaprenyl-3-methyl-6-methoxy-1,4-benzoquinone hydroxylase resulting in the release of a water molecule, an oxidized electron acceptor and a 3-demethylubiquinol-8. The latter compound then interacts with a S-adenosylmethionine through a bifunctional 3-demethylubiquinone-8 3-O-methyltransferase and 2-octaprenyl-6-hydroxyphenol methylase resulting in a hydrogen ion, a S-adenosylhomocysteine and a ubiquinol 8.